Pathway: Cysteine and methionine metabolism - Serratia sp. JSRIV001
KEGG pathway serv00270
Organism: Serratia sp. JSRIV001 (Prokaryotes > Bacteria > Enterobacteria > Serratia)
Derived from the reference map by orthology, which does not show that the pathway is active here.
Only part of this genome's gene assignments is listed here.
Class: Metabolism > Amino acid metabolism

[Methionine biosynthesis, aspartate => homoserine => methionine (module M00017, partly present)]
Step 1: L-Aspartate => 4-Phospho-L-aspartate. ATP + L-Aspartate <=> ADP + 4-Phospho-L-aspartate (R00480, EC 2.7.2.4). Catalysed by aspartate kinase: lysC (KGP17_24855); bifunctional aspartokinase / homoserine dehydrogenase 1: thrA (KGP17_03515).
Step 2: 4-Phospho-L-aspartate => L-Aspartate 4-semialdehyde. L-Aspartate 4-semialdehyde + Orthophosphate + NADP+ <=> 4-Phospho-L-aspartate + NADPH + H+ (R02291, EC 1.2.1.11). Catalysed by aspartate-semialdehyde dehydrogenase: asd (KGP17_25725).
Step 3: L-Aspartate 4-semialdehyde <=> L-Homoserine. L-Homoserine + NAD+ <=> L-Aspartate 4-semialdehyde + NADH + H+ (R01773, EC 1.1.1.3). Catalysed by bifunctional aspartokinase / homoserine dehydrogenase 1: thrA. Alternatively: L-Homoserine + NADP+ <=> L-Aspartate 4-semialdehyde + NADPH + H+ (R01775, EC 1.1.1.3). Catalysed by bifunctional aspartokinase / homoserine dehydrogenase 1: thrA.
Step 4: L-Homoserine <=> O-Succinyl-L-homoserine. Reaction R01777.
Step 5: O-Succinyl-L-homoserine => L-Cystathionine. O-Succinyl-L-homoserine + L-Cysteine <=> L-Cystathionine + Succinate (R03260, EC 2.5.1.48). Catalysed by cystathionine gamma-synthase: metB (KGP17_26315).
Step 6: From the product of step 3: L-Homoserine => O-Phospho-L-homoserine. ATP + L-Homoserine <=> ADP + O-Phospho-L-homoserine (R01771, EC 2.7.1.39). Catalysed by homoserine kinase: thrB (KGP17_03520).
Step 7: O-Phospho-L-homoserine => L-Cystathionine. Reaction R13363.
Step 8: L-Cystathionine => L-Homocysteine. L-Cystathionine + H2O <=> L-Homocysteine + Ammonia + Pyruvate (R01286, EC 4.4.1.13). Catalysed by cysteine-S-conjugate beta-lyase: metC (KGP17_02580), metC (KGP17_12790).
Step 9: L-Homocysteine => L-Methionine. 5-Methyltetrahydropteroyltri-L-glutamate + L-Homocysteine <=> Tetrahydropteroyltri-L-glutamate + L-Methionine (R04405, EC 2.1.1.14). Catalysed by 5-methyltetrahydropteroyltriglutamate--homocysteine methyltransferase: metE (KGP17_01195).

[Further reactions]
- L-Methionine => S-Adenosyl-L-methionine. Orthophosphate + Diphosphate + S-Adenosyl-L-methionine <=> ATP + L-Methionine + H2O (R00177, EC 2.5.1.6). Catalysed by S-adenosylmethionine synthetase: metK (KGP17_21900).
- S-Adenosyl-L-methionine => S-Adenosylmethioninamine. S-Adenosyl-L-methionine + H+ <=> S-Adenosylmethioninamine + CO2 (R00178, EC 4.1.1.50). Catalysed by S-adenosylmethionine decarboxylase: speD (KGP17_22035).
- 5'-Methylthioadenosine => 5-Methylthio-D-ribose. 5'-Methylthioadenosine + H2O <=> Adenine + 5-Methylthio-D-ribose (R01401, EC 3.2.2.9). Catalysed by adenosylhomocysteine nucleosidase: mtnN (KGP17_04125).
- S-Methyl-5-thio-D-ribose 1-phosphate <=> S-Methyl-5-thio-D-ribulose 1-phosphate (R04420, EC 5.3.1.23). Catalysed by methylthioribose-1-phosphate isomerase: mtnA (KGP17_05235).
- 2,3-Diketo-5-methylthiopentyl-1-phosphate => 1,2-Dihydroxy-5-(methylthio)pent-1-en-3-one. 2,3-Diketo-5-methylthiopentyl-1-phosphate + H2O <=> 1,2-Dihydroxy-5-(methylthio)pent-1-en-3-one + Orthophosphate (R07395, EC 3.1.3.77). Catalysed by enolase-phosphatase E1: mtnC (KGP17_05225).
- S-Adenosyl-L-homocysteine => S-Ribosyl-L-homocysteine. S-Adenosyl-L-homocysteine + H2O <=> S-Ribosyl-L-homocysteine + Adenine (R00194, EC 3.2.2.9). Catalysed by adenosylhomocysteine nucleosidase: mtnN.
- L-Serine <=> O-Acetyl-L-serine. L-Serine + Acetyl-CoA <=> O-Acetyl-L-serine + CoA (R00586, EC 2.3.1.30). Catalysed by serine O-acetyltransferase: cysE (KGP17_26470).
- L-Methionine => Methanethiol. L-Methionine + H2O <=> Methanethiol + Ammonia + 2-Oxobutanoate (R00654, EC 4.4.1.11). Catalysed by methionine-gamma-lyase: KGP17_04245.
- L-Homocysteine => L-Methionine. S-Methyl-L-methionine + L-Homocysteine <=> 2 L-Methionine (R11063, EC 2.1.1.10). Catalysed by homocysteine S-methyltransferase: mmuM (KGP17_19280).
- O-Acetyl-L-homoserine => L-Homocysteine. O-Acetyl-L-homoserine + Thiosulfate + Thioredoxin + H+ <=> L-Homocysteine + Sulfite + Thioredoxin disulfide + Acetate (R02026). Catalysed by cystathionine gamma-synthase: metB.
- O-Acetyl-L-homoserine => L-Cystathionine. O-Acetyl-L-homoserine + L-Cysteine <=> L-Cystathionine + Acetate (R03217, EC 2.5.1.48). Catalysed by cystathionine gamma-synthase: metB.
- O-Succinyl-L-homoserine => 2-Oxobutanoate. O-Succinyl-L-homoserine + H2O <=> 2-Oxobutanoate + Succinate + Ammonia (R00999, EC 2.5.1.48). Catalysed by cystathionine gamma-synthase: metB.
- 2-Oxobutanoate <=> (S)-2-Aminobutanoate. (S)-2-Aminobutanoate + 2-Oxoglutarate <=> 2-Oxobutanoate + L-Glutamate (R10991, EC 2.6.1.42). Catalysed by branched-chain amino acid aminotransferase: ilvE (KGP17_26115).
- (S)-2-Aminobutanoate => gamma-L-Glutamyl-L-2-aminobutyrate. ATP + L-Glutamate + (S)-2-Aminobutanoate <=> ADP + Orthophosphate + gamma-L-Glutamyl-L-2-aminobutyrate (R10993, EC 6.3.2.2). Catalysed by glutamate---cysteine ligase: gshA (KGP17_04850).
- O-Succinyl-L-homoserine => L-Homocysteine. O-Succinyl-L-homoserine + Hydrogen sulfide <=> L-Homocysteine + Succinate (R01288, EC 2.5.1.48). Catalysed by cystathionine gamma-synthase: metB.
- L-Cysteine <=> Pyruvate. L-Cysteine + H2O <=> Hydrogen sulfide + Pyruvate + Ammonia (R00782, EC 4.4.1.13). Catalysed by cysteine-S-conjugate beta-lyase: metC.
- 3-Sulfino-L-alanine => 3-Sulfinylpyruvate. 3-Sulfino-L-alanine + 2-Oxoglutarate <=> 3-Sulfinylpyruvate + L-Glutamate (R02619, EC 2.6.1.1). Catalysed by aspartate aminotransferase: KGP17_09675.
- L-Cysteine <=> Mercaptopyruvate. L-Cysteine + 2-Oxoglutarate <=> Mercaptopyruvate + Glutamate (R00896, EC 2.6.1.1). Catalysed by aspartate aminotransferase: KGP17_09675.
- L-Cysteate <=> 3-Sulfopyruvate. L-Cysteate + 2-Oxoglutarate <=> 3-Sulfopyruvate + L-Glutamate (R02433, EC 2.6.1.1). Catalysed by aspartate aminotransferase: KGP17_09675.
- L-Cystine => Thiocysteine. L-Cystine + H2O <=> Pyruvate + Ammonia + Thiocysteine (R02408, EC 4.4.1.13). Catalysed by cysteine-S-conjugate beta-lyase: metC.
- O-Phospho-L-serine <=> 3-Phosphonooxypyruvate. O-Phospho-L-serine + 2-Oxoglutarate <=> 3-Phosphonooxypyruvate + L-Glutamate (R04173, EC 2.6.1.52). Catalysed by phosphoserine aminotransferase: serC (KGP17_09560).
- O-Acetyl-L-serine => S-Sulfo-L-cysteine. O-Acetyl-L-serine + Thiosulfate <=> S-Sulfo-L-cysteine + Acetate (R03132, EC 2.5.1.144). Catalysed by S-sulfo-L-cysteine synthase (O-acetyl-L-serine-dependent): cysM (KGP17_19185).
- (2R)-3-Sulfolactate <=> 3-Sulfopyruvate. (2R)-3-Sulfolactate + NAD+ <=> 3-Sulfopyruvate + NADH + H+ (R07136, EC 1.1.1.37). Catalysed by malate dehydrogenase: mdh (KGP17_02145).
